One subsystem of CLasIshi_M15 (cristalzucsd/Liberibacter), a genome-scale metabolic model of an organism or community that the file does not name: 6 reactions and 12 genes.

- H+ + 2 ATP => Diphosphate + P1,P4-Bis(5'-adenosyl) tetraphosphate in the unknownCompartment1. Ap4A synthetase (EC 2.7.7), encoded by VBICanLib130745_1069.
- ADP + Glutaredoxin (reduced) => H2O + DADP + Glutaredoxin (oxidized) in the unknownCompartment1. Ribonucleoside-diphosphate reductase (ADP) (glutaredoxin), encoded by VBICanLib130745_0319.
- GDP + Glutaredoxin (reduced) => H2O + DGDP + Glutaredoxin (oxidized) in the unknownCompartment1. Ribonucleoside-diphosphate reductase (GDP) (glutaredoxin), encoded by VBICanLib130745_0900.
- CDP + Glutaredoxin (reduced) => H2O + DCDP + Glutaredoxin (oxidized) in the unknownCompartment1. Ribonucleoside-diphosphate reductase (CDP) (glutaredoxin), encoded by (VBICanLib130745_0749 and VBICanLib130745_0016) or VBICanLib130745_0074 or VBICanLib130745_0075 or VBICanLib130745_0775 or VBICanLib130745_0906 or VBICanLib130745_0956.
- UDP + Glutaredoxin (reduced) => H2O + DUDP + Glutaredoxin (oxidized) in the unknownCompartment1. Ribonucleoside-diphosphate reductase (UDP) (glutaredoxin), encoded by VBICanLib130745_0477.
- ATP + DUMP <=> ADP + DUDP in the unknownCompartment1. Uridylate kinase (dUMP) (EC 2.7.4.13, 2.7.4.4, 2.7.4.9), encoded by VBICanLib130745_0464.

Subsystem: Nucleotide Salvage Pathway